AGORA2 Staphylococcus pseudintermedius HKU10 03: Fatty acid oxidation
Organism: Staphylococcus pseudintermedius HKU10 03
23 reactions and 20 genes.

1. acetyl-CoA C-acyltransferase (butanoyl-CoA) (r), EC 2.3.1.16
   Acetyl-CoA + Butanoyl-CoA ⇌ 3-Oxohexanoyl-CoA + CoA  (cytosol)
   Genes: (SPSINT_RS11615 or SPSINT_RS01380) or (SPSINT_RS01380 or P3U61_RS00815 or WP_015728645.1)

2. acetyl-CoA C-acyltransferase (hexanoyl-CoA) (r), EC 2.3.1.16
   Acetyl-CoA + Hexanoyl-CoA (n-C6:0CoA) ⇌ 3-Oxooctanoyl-CoA + CoA  (cytosol)
   Genes: SPSINT_RS11615 or SPSINT_RS01380

3. acetyl-CoA C-acyltransferase (octanoyl-CoA) (r), EC 2.3.1.16
   Acetyl-CoA + Octanoyl-CoA (n-C8:0CoA) ⇌ 3-Oxodecanoyl-CoA + CoA  (cytosol)
   Genes: SPSINT_RS01380 or SPSINT_RS11615

4. acetyl-CoA C-acyltransferase (decanoyl-CoA) (r), EC 2.3.1.16
   Acetyl-CoA + Decanoyl-CoA (n-C10:0CoA) ⇌ 3-Oxododecanoyl-CoA + CoA  (cytosol)
   Genes: SPSINT_RS01380 or SPSINT_RS11615

5. acetyl-CoA C-acyltransferase (dodecanoyl-CoA) (r), EC 2.3.1.16
   Acetyl-CoA + Dodecanoyl-CoA (n-C12:0CoA) ⇌ 3-Oxotetradecanoyl-CoA + CoA  (cytosol)
   Genes: SPSINT_RS01380 or SPSINT_RS11615

6. acetyl-CoA C-acyltransferase (tetradecanoyl-CoA) (r), EC 2.3.1.16
   Acetyl-CoA + Tetradecanoyl-CoA (n-C14:0CoA) ⇌ 3-oxopalmitoyl-CoA(4-) + CoA  (cytosol)
   Genes: SPSINT_RS11615 or SPSINT_RS01380

7. O-Acylcarnitine acylhydrolase
   H2O + O-Acylcarnitine ⇌ R total + L-Carnitine + H+  (cytosol)
   Genes: SPSINT_RS08570

8. Acetyl Coenzyme A Carboxylase, EC 6.4.1.2
   Acetyl-CoA + ATP + Bicarbonate → ADP + H+ + Malonyl-CoA + phosphate  (cytosol)
   Genes: (SPSINT_RS06915 or WP_015729025.1) or SPSINT_RS06920

9. Malonyl Coenzyme A-Acp Transacylase, EC 2.3.1.85
   acyl carrier protein + Malonyl-CoA ⇌ CoA + Malonyl-[acyl-carrier protein]  (cytosol)
   Genes: WP_014614125.1 or SPSINT_RS04785

10. acetyl-[acyl-carrier-protein]: malonateS-[acyl-carrier-protein]transferase
   Malonate + Acetyl-ACP ⇌ Acetate + Malonyl-[acyl-carrier protein]  (cytosol)
   Genes: P3U61_RS05130

11. Acetyl Coenzyme A Acp Transacylase, EC 2.3.1.38
   acyl carrier protein + Acetyl-CoA ⇌ Acetyl-ACP + CoA  (cytosol)
   Genes: SPSINT_RS03435 and SPSINT_RS03430

12. fatty-acid-CoA thioesterase (hexadecanoate), EC 3.1.2.2, 3.1.2.22
   H2O + Palmitoyl-CoA (n-C16:0CoA) → CoA + H+ + Hexadecanoate (n-C16:0)  (cytosol)
   Genes: menI

13. fatty-acid-CoA thioesterase (octadecanoate), EC 3.1.2.2
   H2O + Stearoyl-CoA (n-C18:0CoA) → CoA + H+ + octadecanoate (n-C18:0)  (cytosol)
   Genes: menI

14. fatty-acid-CoA thioesterase (octadecenoate)
   H2O + Octadecenoyl-CoA (n-C18:1CoA) → CoA + H+ + octadecenoate (n-C18:1)  (cytosol)
   Genes: menI

15. (3S)-3-Hydroxyacyl-CoA:NAD+ oxidoreductase
   (S)-3-Hydroxyacyl-CoA + NAD+ ⇌ 3-Oxoacyl-CoA + H+ + NADH  (cytosol)
   Genes: SPSINT_RS10285 or WP_041614893.1 or WP_015729576.1 or SPSINT_RS11610

16. Palmitoyl Coenzyme A Hydrolase, EC 3.1.2.2
   H2O + alpha-Linolenoyl-CoA → CoA + H+ + alpha-linolenate  (cytosol)
   Genes: menI

17. Palmitoyl Coenzyme A Hydrolase, EC 3.1.2.2
   H2O + timnodonyl coenzyme A → CoA + H+ + timnodonic acid C20:5, n-3  (cytosol)
   Genes: menI

18. Palmitoyl Coenzyme A Hydrolase, EC 3.1.2.2
   cervonyl coenzyme A + H2O → CoA + cervonic acid, C22:6 n-3 + H+  (cytosol)
   Genes: menI

19. Palmitoyl Coenzyme A Hydrolase, EC 3.1.2.2
   H2O + linoleic coenzyme A → CoA + H+ + linoleate  (cytosol)
   Genes: menI

20. Palmitoyl Coenzyme A Hydrolase, EC 3.1.2.2
   H2O + gamma-linolenoyl-CoA(4-) → CoA + H+ + gamma-linolenate  (cytosol)
   Genes: menI

21. Palmitoyl Coenzyme A Hydrolase, EC 3.1.2.2
   dihomo-gamma-linolenyl coenzyme A + H2O → CoA + dihomo-gamma-linolenic acid (n-6) + H+  (cytosol)
   Genes: menI

22. Palmitoyl Coenzyme A Hydrolase, EC 3.1.2.2
   arachidonoyl-CoA(4-) + H2O → arachidonate + CoA + H+  (cytosol)
   Genes: menI

23. Palmitoyl-CoA:retinol O-acyltransferase
   O2 + Palmitoyl-CoA (n-C16:0CoA) + All-trans-Retinol → Retinyl Palmitate + CoA + H2O  (cytosol)
   Genes: WP_015728661.1 or SPSINT_RS01500